AGORA 1.03 Campylobacter jejuni jejuni ICDCCJ07004: Tryptophan metabolism
Organism: Campylobacter jejuni jejuni ICDCCJ07004
9 reactions and 7 genes.

1. anthranilate synthase, EC 4.1.3.27
   chorismate + L-glutamine -> anthranilate + L-glutamate(1-) + H+ + pyruvate  (cytosol)
   Genes: 6666666.58937.peg.402 and 6666666.58937.peg.403

2. anthranilate phosphoribosyltransferase, EC 2.4.2.18
   anthranilate + 5-Phospho-alpha-D-ribose 1-diphosphate -> Diphosphate + N-(5-Phospho-D-ribosyl)anthranilate  (cytosol)
   Genes: 6666666.58937.peg.403

3. phosphoribosylanthranilate isomerase, EC 5.3.1.24
   N-(5-Phospho-D-ribosyl)anthranilate <-> 1-(2-Carboxyphenylamino)-1-deoxy-D-ribulose 5-phosphate  (cytosol)
   Genes: 1295400.3.peg.1642

4. indole-3-glycerol-phosphate synthase, EC 4.1.1.48
   1-(2-Carboxyphenylamino)-1-deoxy-D-ribulose 5-phosphate + H+ -> C-(3-Indolyl)-glycerol 3-phosphate + CO2 + H2O  (cytosol)
   Genes: 6666666.58937.peg.545

5. tryptophan synthase (indoleglycerol phosphate), EC 4.2.1.20
   C-(3-Indolyl)-glycerol 3-phosphate + L-serine -> Glyceraldehyde 3-phosphate + H2O + L-tryptophan  (cytosol)
   Genes: 6666666.58937.peg.405 and 1295400.3.peg.1644

6. tryptophan transaminase, EC 2.6.1.27
   2-Oxoglutarate + L-tryptophan <-> L-glutamate(1-) + Indolepyruvate  (cytosol)
   Genes: 1295400.3.peg.1102

7. tryptophan synthase (indoleglycerol phosphate), EC 4.1.2.8, 4.2.1.20
   C-(3-Indolyl)-glycerol 3-phosphate -> Glyceraldehyde 3-phosphate + Indole  (cytosol)
   Genes: 6666666.58937.peg.405 and 1295400.3.peg.1644

8. tryptophan synthase (indole), EC 4.2.1.122, 4.2.1.20
   Indole + L-serine -> H2O + L-tryptophan  (cytosol)
   Genes: 6666666.58937.peg.405 and 1295400.3.peg.1644

9. anthranilate synthase 2, EC 4.1.3.27
   chorismate + Ammonium -> anthranilate + H2O + H+ + pyruvate  (cytosol)
   Genes: 6666666.58937.peg.402 and 6666666.58937.peg.403